Pathway: Metabolic pathways - Geobacillus stearothermophilus (part 6 of 7)
KEGG pathway gse01100
Organism: Geobacillus stearothermophilus (Prokaryotes > Bacteria > Bacilli > Geobacillus)
The steps and any description are KEGG's general ones. This genome's genes are matched to them by orthology.

Further reactions:
  Adenosine <=> Adenine. Adenosine + Orthophosphate <=> Adenine + alpha-D-Ribose 1-phosphate (R01561, EC 2.4.2.1). Catalysed by purine-nucleoside phosphorylase: GT50_15580; purine-nucleoside phosphorylase: GT50_19015; purine-nucleoside/S-methyl-5'-thioadenosine phosphorylase / adenosine deaminase: GT50_02955.
  AMP <=> Adenine. AMP + Diphosphate <=> Adenine + 5-Phospho-alpha-D-ribose 1-diphosphate (R00190, EC 2.4.2.7). Catalysed by adenine phosphoribosyltransferase: GT50_04330.
  3',5'-Cyclic AMP <=> AMP. 3',5'-Cyclic AMP + H2O <=> AMP (R00191, EC 3.1.4.17). Catalysed by 3',5'-cyclic-nucleotide phosphodiesterase: GT50_17725.
  dATP <=> dADP. dATP + Pyruvate <=> dADP + Phosphoenolpyruvate (R01138, EC 2.7.1.40). Catalysed by pyruvate kinase: GT50_05185, GT50_06795.
  dADP <=> dAMP. ATP + dAMP <=> ADP + dADP (R01547, EC 2.7.4.3). Catalysed by adenylate kinase: GT50_10130.
  dAMP <=> Deoxyadenosine. dAMP + H2O <=> Deoxyadenosine + Orthophosphate (R02088, EC 3.1.3.5). Catalysed by 5'-nucleotidase: GT50_06585, GT50_17955.
  Deoxyadenosine <=> Adenine. Deoxyadenosine + Orthophosphate <=> Adenine + 2-Deoxy-D-ribose 1-phosphate (R02557, EC 2.4.2.1). Catalysed by purine-nucleoside phosphorylase: GT50_15580; purine-nucleoside phosphorylase: GT50_19015.
  L-Methionine <=> L-Methionine S-oxide. L-Methionine + Thioredoxin disulfide + H2O <=> L-Methionine S-oxide + Thioredoxin (R02025, EC 1.8.4.14). Catalysed by L-methionine (R)-S-oxide reductase: GT50_05510.
  Cob(I)yrinate a,c diamide <=> Adenosyl cobyrinate a,c diamide. Cob(I)yrinate a,c diamide + ATP <=> Adenosyl cobyrinate a,c diamide + Triphosphate (R05220, EC 2.5.1.17). Catalysed by cob(I)alamin adenosyltransferase: GT50_15875; cob(I)alamin adenosyltransferase: GT50_18145.
  1-(5'-Phosphoribosyl)-5-amino-4-imidazolecarboxamide <=> 5-Amino-4-imidazolecarboxyamide. 1-(5'-Phosphoribosyl)-5-amino-4-imidazolecarboxamide + Diphosphate <=> 5-Amino-4-imidazolecarboxyamide + 5-Phospho-alpha-D-ribose 1-diphosphate (R04378, EC 2.4.2.7). Catalysed by adenine phosphoribosyltransferase: GT50_04330.
  Hypoxanthine <=> Adenine. Adenine + H2O <=> Hypoxanthine + Ammonia (R01244, EC 3.5.4.2). Catalysed by adenine deaminase: GT50_11010, GT50_16875.
  Hypoxanthine <=> Deoxyinosine. Deoxyinosine + Orthophosphate <=> Hypoxanthine + 2-Deoxy-D-ribose 1-phosphate (R02748, EC 2.4.2.1). Catalysed by purine-nucleoside phosphorylase: GT50_15580; purine-nucleoside phosphorylase: GT50_19015.
  IMP <=> Hypoxanthine. IMP + Diphosphate <=> Hypoxanthine + 5-Phospho-alpha-D-ribose 1-diphosphate (R01132, EC 2.4.2.8). Catalysed by hypoxanthine phosphoribosyltransferase: GT50_09705.
  Dimethylallyl diphosphate <=> tRNA containing 6-isopentenyladenosine. Dimethylallyl diphosphate + tRNA adenine <=> Diphosphate + tRNA containing 6-isopentenyladenosine (R01122, EC 2.5.1.75). Catalysed by tRNA dimethylallyltransferase: GT50_01935.
  3-Methyl-2-oxobutanoic acid <=> L-Valine. L-Valine + H2O + NAD+ <=> 3-Methyl-2-oxobutanoic acid + Ammonia + NADH + H+ (R01434, EC 1.4.1.9). Catalysed by leucine dehydrogenase: GT50_15010.
  3-Methyl-2-oxobutanoic acid <=> [Dihydrolipoyllysine-residue (2-methylpropanoyl)transferase] S-(2-methylpropanoyl)dihydrolipoyllysine. 3-Methyl-2-oxobutanoic acid + Enzyme N6-(lipoyl)lysine <=> [Dihydrolipoyllysine-residue (2-methylpropanoyl)transferase] S-(2-methylpropanoyl)dihydrolipoyllysine + CO2 (R01701, EC 1.2.4.4). Catalysed by 2-oxoisovalerate dehydrogenase E1 component subunit alpha: GT50_15025; 2-oxoisovalerate dehydrogenase E1 component subunit beta: GT50_15030.
  2-Oxobutanoate <=> 2-(alpha-Hydroxypropyl)thiamine diphosphate. 2-Oxobutanoate + Thiamin diphosphate <=> 2-(alpha-Hydroxypropyl)thiamine diphosphate + CO2 (R10996, EC 1.2.4.4). Catalysed by 2-oxoisovalerate dehydrogenase E1 component subunit alpha: GT50_15025; 2-oxoisovalerate dehydrogenase E1 component subunit beta: GT50_15030.
  2-(alpha-Hydroxypropyl)thiamine diphosphate <=> Enzyme N6-(S-propyldihydrolipoyl)lysine. 2-(alpha-Hydroxypropyl)thiamine diphosphate + Enzyme N6-(lipoyl)lysine <=> Enzyme N6-(S-propyldihydrolipoyl)lysine + Thiamin diphosphate (R10997, EC 1.2.4.4). Catalysed by 2-oxoisovalerate dehydrogenase E1 component subunit alpha: GT50_15025; 2-oxoisovalerate dehydrogenase E1 component subunit beta: GT50_15030.
  (S)-3-Methyl-2-oxopentanoic acid <=> L-Isoleucine. L-Isoleucine + NAD+ + H2O <=> (S)-3-Methyl-2-oxopentanoic acid + Ammonia + NADH + H+ (R02196, EC 1.4.1.9). Catalysed by leucine dehydrogenase: GT50_15010.
  (S)-3-Methyl-2-oxopentanoic acid <=> [Dihydrolipoyllysine-residue (2-methylpropanoyl)transferase] S-(2-methylbutanoyl)dihydrolipoyllysine. (S)-3-Methyl-2-oxopentanoic acid + Enzyme N6-(lipoyl)lysine <=> [Dihydrolipoyllysine-residue (2-methylpropanoyl)transferase] S-(2-methylbutanoyl)dihydrolipoyllysine + CO2 (R04225, EC 1.2.4.4). Catalysed by 2-oxoisovalerate dehydrogenase E1 component subunit alpha: GT50_15025; 2-oxoisovalerate dehydrogenase E1 component subunit beta: GT50_15030.
  (S)-2-Methylbutanoyl-CoA <=> [Dihydrolipoyllysine-residue (2-methylpropanoyl)transferase] S-(2-methylbutanoyl)dihydrolipoyllysine. (S)-2-Methylbutanoyl-CoA + Enzyme N6-(dihydrolipoyl)lysine <=> CoA + [Dihydrolipoyllysine-residue (2-methylpropanoyl)transferase] S-(2-methylbutanoyl)dihydrolipoyllysine (R03174, EC 2.3.1.168). Catalysed by 2-oxoisovalerate dehydrogenase E2 component (dihydrolipoyl transacylase): GT50_15035.
  alpha-D-Glucose <=> D-Fructose (R00878, EC 5.3.1.5). Catalysed by xylose isomerase: GT50_18685.
  D-Fructose <=> D-Fructose 6-phosphate. ATP + D-Fructose <=> ADP + D-Fructose 6-phosphate (R00760, EC 2.7.1.4). Catalysed by fructokinase: GT50_07935.
  D-Fructose 1-phosphate <=> Glycerone phosphate. D-Fructose 1-phosphate <=> Glycerone phosphate + D-Glyceraldehyde (R02568, EC 4.1.2.13). Catalysed by fructose-bisphosphate aldolase, class II: GT50_08670.
  D-Fructose 1-phosphate <=> D-Fructose 1,6-bisphosphate. ATP + D-Fructose 1-phosphate <=> ADP + D-Fructose 1,6-bisphosphate (R13203, EC 2.7.1.56). Catalysed by 1-phosphofructokinase: GT50_18510.
  D-Fructose <=> D-Fructose 1-phosphate. Protein N(pi)-phospho-L-histidine + D-Fructose <=> Protein histidine + D-Fructose 1-phosphate (R03232, EC 2.7.1.202). Catalysed by fructose PTS system EIIBC or EIIC component: GT50_18505.
  alpha-D-Glucose <=> beta-D-Glucose (R01602, EC 5.1.3.3). Catalysed by aldose 1-epimerase: GT50_18690.
  beta-D-Glucose <=> beta-D-Glucose 6-phosphate. ATP + beta-D-Glucose <=> ADP + beta-D-Glucose 6-phosphate (R01600, EC 2.7.1.2). Catalysed by glucokinase: GT50_03595.
  alpha-D-Glucose 6-phosphate <=> alpha-D-Glucose. Protein N(pi)-phospho-L-histidine + D-Glucose <=> Protein histidine + alpha-D-Glucose 6-phosphate (R02738, EC 2.7.1.199). Catalysed by sugar PTS system EIIA component: GT50_08975; glucose PTS system EIICBA or EIICB component: GT50_14665.
  CTP <=> CMP. CTP + H2O <=> CMP + Diphosphate (R00515, EC 3.6.1.-). Catalysed by nucleoside triphosphate pyrophosphatase: GT50_04540.
  CMP <=> Cytidine. CMP + H2O <=> Cytidine + Orthophosphate (R00511, EC 3.1.3.5, 3.1.3.-). Catalysed by 5'-nucleotidase: GT50_06585, GT50_17955; pyrimidine 5'-nucleotidase: GT50_03620.
  Cytidine <=> Uridine. Cytidine + H2O <=> Uridine + Ammonia (R01878, EC 3.5.4.5). Catalysed by cytidine deaminase: GT50_03840.
  Uracil <=> Pseudouridine 5'-phosphate. Uracil + D-Ribose 5-phosphate <=> Pseudouridine 5'-phosphate + H2O (R01055, EC 4.2.1.70). Catalysed by pseudouridylate synthase: GT50_01555.
  Cytidine <=> Cytosine. Cytidine + Orthophosphate <=> Cytosine + alpha-D-Ribose 1-phosphate (R02296, EC 2.4.2.2). Catalysed by pyrimidine-nucleoside phosphorylase: deoA.
  CMP <=> Cytidine. ATP + Cytidine <=> ADP + CMP (R00513, EC 2.7.1.48). Catalysed by uridine kinase: GT50_04170, GT50_10360.
  CMP <=> Cytidine. UTP + Cytidine <=> UDP + CMP (R00516). Catalysed by uridine kinase: GT50_04170, GT50_10360.
  CMP <=> Cytidine. GTP + Cytidine <=> GDP + CMP (R00517, EC 2.7.1.48). Catalysed by uridine kinase: GT50_04170, GT50_10360.
  CMP <=> Cytidine. dATP + Cytidine <=> dADP + CMP (R01548). Catalysed by uridine kinase: GT50_04170, GT50_10360.
  CMP <=> Cytidine. dGTP + Cytidine <=> dGDP + CMP (R02091). Catalysed by uridine kinase: GT50_04170, GT50_10360.
  CMP <=> Cytidine. dCTP + Cytidine <=> dCDP + CMP (R02371). Catalysed by uridine kinase: GT50_04170, GT50_10360.
  CMP <=> Cytidine. dUTP + Cytidine <=> dUDP + CMP (R02372). Catalysed by uridine kinase: GT50_04170, GT50_10360.
  CDP <=> CMP. ATP + CMP <=> ADP + CDP (R00512, EC 2.7.4.25). Catalysed by CMP/dCMP kinase: GT50_16045.
  dUDP <=> dUMP. ATP + dUMP <=> ADP + dUDP (R02098, EC 2.7.4.9). Catalysed by dTMP kinase: GT50_09485.
  dUMP <=> dCMP. dCMP + H2O <=> dUMP + Ammonia (R01663, EC 3.5.4.12). Catalysed by dCMP deaminase: GT50_03990.
  Glutaryl-CoA <=> Glutaconyl-1-CoA. Glutaryl-CoA + Acceptor <=> Glutaconyl-1-CoA + Reduced acceptor (R05579, EC 1.3.99.32). Catalysed by glutaryl-CoA dehydrogenase (non-decarboxylating): GT50_12030.
  D-Lysine <=> 6-Amino-2-oxohexanoate. D-Lysine + 2-Oxo acid <=> 6-Amino-2-oxohexanoate + D-Amino acid (R02851, EC 2.6.1.21). Catalysed by D-alanine transaminase: GT50_12960.
  D-Serine <=> Pyruvate. D-Serine <=> Pyruvate + Ammonia (R00221, EC 4.3.1.18). Catalysed by D-serine dehydratase: GT50_18845.
  L-Serine <=> Dehydroalanine. L-Serine <=> Dehydroalanine + H2O (R00590, EC 4.3.1.17). Catalysed by L-serine dehydratase: GT50_02605, GT50_02610.
  L-Serine <=> 5,10-Methylenetetrahydromethanopterin. L-Serine + 5,6,7,8-Tetrahydromethanopterin <=> 5,10-Methylenetetrahydromethanopterin + Glycine + H2O (R09099, EC 2.1.2.1). Catalysed by glycine hydroxymethyltransferase: GT50_08570.
  Uroporphyrinogen I <=> Coproporphyrinogen I. Uroporphyrinogen I <=> Coproporphyrinogen I + 4 CO2 (R04972, EC 4.1.1.37). Catalysed by uroporphyrinogen decarboxylase: GT50_12905.
  Heme <=> Heme O. Heme + H2O + trans,trans-Farnesyl diphosphate <=> Heme O + Diphosphate (R07411, EC 2.5.1.141). Catalysed by heme o synthase: GT50_03225.
  Heme O <=> Heme A. Heme O + H2O + 2 Acceptor <=> Heme A + 2 Reduced acceptor (R07412, EC 1.17.99.9). Catalysed by heme a synthase: GT50_03230.
  Hydroxyproline <=> L-1-Pyrroline-3-hydroxy-5-carboxylate. Hydroxyproline + NAD+ <=> L-1-Pyrroline-3-hydroxy-5-carboxylate + NADH + H+ (R03291, EC 1.5.1.2). Catalysed by pyrroline-5-carboxylate reductase: GT50_15485.
  Hydroxyproline <=> L-1-Pyrroline-3-hydroxy-5-carboxylate. Hydroxyproline + NADP+ <=> L-1-Pyrroline-3-hydroxy-5-carboxylate + NADPH + H+ (R03293, EC 1.5.1.2). Catalysed by pyrroline-5-carboxylate reductase: GT50_15485.
  alpha-D-Ribose 1-phosphate <=> D-Ribose 5-phosphate (R01057, EC 5.4.2.2, 5.4.2.7). Catalysed by phosphoglucomutase: GT50_12505; phosphopentomutase: GT50_15575; phosphomannomutase / phosphoglucomutase: GT50_11585.
  UMP <=> UTP. UTP + H2O <=> UMP + Diphosphate (R00662, EC 3.6.1.-). Catalysed by nucleoside triphosphate pyrophosphatase: GT50_04540.
  UMP <=> Uridine. UMP + H2O <=> Uridine + Orthophosphate (R00963, EC 3.1.3.5, 3.1.3.-). Catalysed by 5'-nucleotidase: GT50_06585, GT50_17955; pyrimidine 5'-nucleotidase: GT50_03620.
  UMP <=> Uracil. UMP + Diphosphate <=> Uracil + 5-Phospho-alpha-D-ribose 1-diphosphate (R00966, EC 2.4.2.9). Catalysed by uracil phosphoribosyltransferase: upp (GT50_08565); pyrimidine operon attenuation protein / uracil phosphoribosyltransferase: GT50_02910.
  UMP <=> Uridine. UTP + Uridine <=> UDP + UMP (R00967). Catalysed by uridine kinase: GT50_04170, GT50_10360.
  UMP <=> Uridine. GTP + Uridine <=> GDP + UMP (R00968, EC 2.7.1.48). Catalysed by uridine kinase: GT50_04170, GT50_10360.
  UMP <=> Uridine. ITP + Uridine <=> IDP + UMP (R00970). Catalysed by uridine kinase: GT50_04170, GT50_10360.
  UMP <=> Uridine. dGTP + Uridine <=> dGDP + UMP (R01880). Catalysed by uridine kinase: GT50_04170, GT50_10360.
  UMP <=> Uridine. dTTP + Uridine <=> dTDP + UMP (R02097). Catalysed by uridine kinase: GT50_04170, GT50_10360.
  UMP <=> Uridine. dCTP + Uridine <=> dCDP + UMP (R02327). Catalysed by uridine kinase: GT50_04170, GT50_10360.
  UMP <=> Uridine. dUTP + Uridine <=> dUDP + UMP (R02332). Catalysed by uridine kinase: GT50_04170, GT50_10360.
  Thiamin diphosphate <=> Thiamin monophosphate. Thiamin diphosphate + H2O <=> Thiamin monophosphate + Orthophosphate (R00615, EC 3.6.1.-). Catalysed by ribosome biogenesis GTPase / thiamine phosphate phosphatase: GT50_02645.
  Thiamin diphosphate <=> Thiamin triphosphate. Thiamin diphosphate + ADP <=> Thiamin triphosphate + AMP (R11319, EC 2.7.4.3). Catalysed by adenylate kinase: GT50_10130.
  Inositol 1-phosphate <=> myo-Inositol. Inositol 1-phosphate + H2O <=> myo-Inositol + Orthophosphate (R01185, EC 3.1.3.25). Catalysed by myo-inositol-1(or 4)-monophosphatase: GT50_03290.
  2,4,6/3,5-Pentahydroxycyclohexanone <=> 3D-3,5/4-Trihydroxycyclohexane-1,2-dione. 2,4,6/3,5-Pentahydroxycyclohexanone <=> 3D-3,5/4-Trihydroxycyclohexane-1,2-dione + H2O (R02782, EC 4.2.1.44). Catalysed by inosose dehydratase: GT50_18755.
  3D-3,5/4-Trihydroxycyclohexane-1,2-dione <=> 5-Deoxy-D-glucuronate. 3D-3,5/4-Trihydroxycyclohexane-1,2-dione + H2O <=> 5-Deoxy-D-glucuronate (R08603, EC 3.7.1.22). Catalysed by 3D-(3,5/4)-trihydroxycyclohexane-1,2-dione acylhydrolase (decyclizing): GT50_18760.
  5-Deoxy-D-glucuronate <=> 2-Deoxy-5-keto-D-gluconic acid (R08503, EC 5.3.1.30). Catalysed by 5-deoxy-glucuronate isomerase: GT50_18750.
  Links Menaquinol and Menaquinone. 2 Menaquinol + Oxygen + n H+ <=> 2 Menaquinone + 2 H2O + n H+ (R09492, EC 7.1.1.5). Catalysed by cytochrome aa3-600 menaquinol oxidase subunit I: GT50_09055; cytochrome aa3-600 menaquinol oxidase subunit III: GT50_09050; cytochrome aa3-600 menaquinol oxidase subunit IV: GT50_09045.
  2-Polyprenyl-6-methoxy-1,4-benzoquinone <=> 2-Polyprenyl-3-methyl-6-methoxy-1,4-benzoquinone. 2-Polyprenyl-6-methoxy-1,4-benzoquinone + S-Adenosyl-L-methionine <=> 2-Polyprenyl-3-methyl-6-methoxy-1,4-benzoquinone + S-Adenosyl-L-homocysteine (R08774). Catalysed by demethylmenaquinone methyltransferase / 2-methoxy-6-polyprenyl-1,4-benzoquinol methylase: GT50_16130.
  Links Ubiquinol and Ubiquinone. 2 Ubiquinol + Oxygen + 4 H+ <=> 2 Ubiquinone + 2 H2O + 4 H+ (R11325, EC 7.1.1.7). Catalysed by cytochrome bd ubiquinol oxidase subunit I: GT50_05900, GT50_16950; cytochrome bd ubiquinol oxidase subunit II: GT50_05905, GT50_16955.
  L-Homocysteine <=> Hydrogen sulfide. L-Homocysteine + H2O <=> Hydrogen sulfide + Ammonia + 2-Oxobutanoate (R01283, EC 4.4.1.2). Catalysed by cystathionine gamma-lyase / homocysteine desulfhydrase: GT50_04120.
  meso-2,6-Diaminoheptanedioate <=> UDP-N-acetylmuramoyl-L-alanyl-gamma-D-glutamyl-meso-2,6-diaminopimelate. ATP + UDP-N-acetylmuramoyl-L-alanyl-D-glutamate + meso-2,6-Diaminoheptanedioate <=> ADP + Orthophosphate + UDP-N-acetylmuramoyl-L-alanyl-gamma-D-glutamyl-meso-2,6-diaminopimelate (R02788, EC 6.3.2.13). Catalysed by UDP-N-acetylmuramoyl-L-alanyl-D-glutamate--2,6-diaminopimelate ligase: GT50_03035.
  UDP-N-acetylmuramoyl-L-alanyl-gamma-D-glutamyl-meso-2,6-diaminopimelate <=> UDP-N-acetylmuramoyl-L-alanyl-D-glutamyl-6-carboxy-L-lysyl-D-alanyl-D-alanine. ATP + UDP-N-acetylmuramoyl-L-alanyl-gamma-D-glutamyl-meso-2,6-diaminopimelate + D-Alanyl-D-alanine <=> ADP + Orthophosphate + UDP-N-acetylmuramoyl-L-alanyl-D-glutamyl-6-carboxy-L-lysyl-D-alanyl-D-alanine (R04617, EC 6.3.2.10). Catalysed by UDP-N-acetylmuramoyl-tripeptide--D-alanyl-D-alanine ligase: GT50_10590.
  UDP-N-acetylmuramoyl-L-alanyl-D-glutamyl-6-carboxy-L-lysyl-D-alanyl-D-alanine <=> Undecaprenyl-diphospho-N-acetylmuramoyl-L-alanyl-D-glutamyl-meso-2,6-diaminopimeloyl-D-alanyl-D-alanine. UDP-N-acetylmuramoyl-L-alanyl-D-glutamyl-6-carboxy-L-lysyl-D-alanyl-D-alanine + di-trans,poly-cis-Undecaprenyl phosphate <=> UMP + Undecaprenyl-diphospho-N-acetylmuramoyl-L-alanyl-D-glutamyl-meso-2,6-diaminopimeloyl-D-alanyl-D-alanine (R05630, EC 2.7.8.13). Catalysed by phospho-N-acetylmuramoyl-pentapeptide-transferase: GT50_03025.
  Undecaprenyl-diphospho-N-acetylmuramoyl-L-alanyl-D-glutamyl-meso-2,6-diaminopimeloyl-D-alanyl-D-alanine <=> Undecaprenyl-diphospho-N-acetylmuramoyl-(N-acetylglucosamine)-L-alanyl-D-glutamyl-meso-2,6-diaminopimeloyl-D-alanyl-D-alanine. Undecaprenyl-diphospho-N-acetylmuramoyl-L-alanyl-D-glutamyl-meso-2,6-diaminopimeloyl-D-alanyl-D-alanine + UDP-N-acetyl-alpha-D-glucosamine <=> Undecaprenyl-diphospho-N-acetylmuramoyl-(N-acetylglucosamine)-L-alanyl-D-glutamyl-meso-2,6-diaminopimeloyl-D-alanyl-D-alanine + UDP (R05032, EC 2.4.1.227). Catalysed by UDP-N-acetylglucosamine--N-acetylmuramyl-(pentapeptide) pyrophosphoryl-undecaprenol N-acetylglucosamine transferase: GT50_10565.
  Sucrose <=> D-Glucose + D-Fructose. Sucrose + H2O <=> D-Fructose + D-Glucose (R00801, EC 3.2.1.20). Catalysed by alpha-glucosidase: GT50_12585.
  alpha,alpha'-Trehalose 6-phosphate <=> D-Glucose. H2O + alpha,alpha'-Trehalose 6-phosphate <=> D-Glucose + D-Glucose 6-phosphate (R00837, EC 3.2.1.93). Catalysed by trehalose-6-phosphate hydrolase: GT50_17790.
  D-Glucuronolactone <=> D-Glucarate. D-Glucuronolactone + NAD+ + 2 H2O <=> D-Glucarate + NADH + H+ (R02957, EC 1.2.1.3). Catalysed by aldehyde dehydrogenase (NAD+): GT50_10455.
  2,5-Dioxopentanoate <=> 2-Oxoglutarate. 2,5-Dioxopentanoate + NAD+ + H2O <=> 2-Oxoglutarate + NADH + H+ (R11768, EC 1.2.1.-). Catalysed by alpha-ketoglutaric semialdehyde dehydrogenase: GT50_01015, GT50_11645.
  O-Succinyl-L-homoserine <=> 2-Oxobutanoate. O-Succinyl-L-homoserine + H2O <=> 2-Oxobutanoate + Succinate + Ammonia (R00999, EC 2.5.1.48). Catalysed by cystathionine gamma-synthase: GT50_14020.
  O-Succinyl-L-homoserine <=> L-Homocysteine. O-Succinyl-L-homoserine + Hydrogen sulfide <=> L-Homocysteine + Succinate (R01288, EC 2.5.1.48). Catalysed by cystathionine gamma-synthase: GT50_14020.
  Indole-3-acetaldehyde <=> Indole-3-acetate. Indole-3-acetaldehyde + NAD+ + H2O <=> Indole-3-acetate + NADH + H+ (R02678, EC 1.2.1.3). Catalysed by aldehyde dehydrogenase (NAD+): GT50_10455.
  (Indol-3-yl)acetamide <=> Indole-3-acetate. (Indol-3-yl)acetamide + H2O <=> Indole-3-acetate + Ammonia (R03096, EC 3.5.1.4). Catalysed by amidase: GT50_15810.
  Phenylacetyl-CoA <=> Phenylacetic acid. Phenylacetyl-CoA + H2O <=> Phenylacetic acid + CoA (R09840, EC 3.1.2.-). Catalysed by acyl-CoA thioesterase: GT50_01615.
  Formylanthranilate <=> Anthranilate. Formylanthranilate + H2O <=> Formate + Anthranilate (R00988, EC 3.5.1.9). Catalysed by arylformamidase: GT50_15460.
  3-Hydroxyanthranilate <=> Cinnavalininate. 2 3-Hydroxyanthranilate + 4 Oxygen <=> Cinnavalininate + 2 Superoxide + 2 Hydrogen peroxide + 2 H+ (R02670, EC 1.11.1.21). Catalysed by catalase-peroxidase: GT50_17695.
  Nicotinate D-ribonucleotide <=> Nicotinate. Nicotinate D-ribonucleotide + Diphosphate + ADP + Orthophosphate <=> Nicotinate + 5-Phospho-alpha-D-ribose 1-diphosphate + ATP + H2O + H+ (R01724, EC 6.3.4.21). Catalysed by nicotinate phosphoribosyltransferase: GT50_18310.
  Nicotinate D-ribonucleotide <=> Nicotinate D-ribonucleoside. Nicotinate D-ribonucleotide + H2O <=> Nicotinate D-ribonucleoside + Orthophosphate (R03346, EC 3.1.3.5). Catalysed by 5'-nucleotidase: GT50_06585, GT50_17955.
  Nicotinate D-ribonucleoside <=> Nicotinate. Nicotinate D-ribonucleoside + Orthophosphate <=> Nicotinate + alpha-D-Ribose 1-phosphate + H+ (R02295, EC 2.4.2.1). Catalysed by purine-nucleoside phosphorylase: GT50_15580; purine-nucleoside phosphorylase: GT50_19015.
  NAD+ <=> NADP+. ATP + NAD+ <=> ADP + NADP+ (R00104, EC 2.7.1.23). Catalysed by NAD+ kinase: ppnK (GT50_05470), ppnK (GT50_13830).
  NAD+ <=> Nicotinamide. NAD+ + Histone N6-acetyl-L-lysine + H2O <=> Nicotinamide + Histone-L-lysine + O-Acetyl-ADP-ribose + H+ (R10633, EC 2.3.1.286). Catalysed by NAD-dependent protein deacetylase/lipoamidase: GT50_00860, GT50_17455.
  NAD+ <=> Nicotinamide. NAD+ + Protein N6-acetyl-L-lysine + H2O <=> Nicotinamide + Protein lysine + O-Acetyl-ADP-ribose + H+ (R10634, EC 2.3.1.286). Catalysed by NAD-dependent protein deacetylase/lipoamidase: GT50_00860, GT50_17455.
  dGDP <=> dGTP. dGTP + Pyruvate <=> dGDP + Phosphoenolpyruvate (R01858, EC 2.7.1.40). Catalysed by pyruvate kinase: GT50_05185, GT50_06795.
  dGDP <=> dGMP. ATP + dGMP <=> ADP + dGDP (R02090, EC 2.7.4.8). Catalysed by guanylate kinase: GT50_02695.
  dCDP <=> dCMP. ATP + dCMP <=> ADP + dCDP (R01665, EC 2.7.4.25). Catalysed by CMP/dCMP kinase: GT50_16045.
  4-Methyl-2-oxopentanoate <=> L-Leucine. L-Leucine + H2O + NAD+ <=> 4-Methyl-2-oxopentanoate + Ammonia + NADH + H+ (R01088, EC 1.4.1.9). Catalysed by leucine dehydrogenase: GT50_15010.
  Links Enzyme N6-(lipoyl)lysine + 4-Methyl-2-oxopentanoate and [Dihydrolipoyllysine-residue (2-methylpropanoyl)transferase] S-(3-methylbutanoyl)dihydrolipoyllysine. 4-Methyl-2-oxopentanoate + Enzyme N6-(lipoyl)lysine <=> [Dihydrolipoyllysine-residue (2-methylpropanoyl)transferase] S-(3-methylbutanoyl)dihydrolipoyllysine + CO2 (R01702, EC 1.2.4.4). Catalysed by 2-oxoisovalerate dehydrogenase E1 component subunit alpha: GT50_15025; 2-oxoisovalerate dehydrogenase E1 component subunit beta: GT50_15030.
  L-Alanine <=> Pyruvate. L-Alanine + NAD+ + H2O <=> Pyruvate + Ammonia + NADH + H+ (R00396, EC 1.4.1.1). Catalysed by alanine dehydrogenase: GT50_05250, GT50_08995.
  L-Alanine <=> D-Alanine (R00401, EC 5.1.1.1). Catalysed by alanine racemase: GT50_10635.
  Formate <=> CO2. Formate + NAD+ <=> H+ + CO2 + NADH (R00519, EC 1.17.1.9). Catalysed by formate dehydrogenase major subunit: GT50_12100.
  N(omega)-Hydroxyarginine <=> Nitric oxide. 2 N(omega)-Hydroxyarginine + Reduced flavodoxin + 2 Oxygen <=> 2 L-Citrulline + 2 Nitric oxide + Oxidized flavodoxin + 2 H2O (R11713, EC 1.14.14.47). Catalysed by nitric-oxide synthase, bacterial: GT50_17555.
  4-Guanidinobutanamide <=> 4-Guanidinobutanoate. 4-Guanidinobutanamide + H2O <=> 4-Guanidinobutanoate + Ammonia (R03180, EC 3.5.1.4). Catalysed by amidase: GT50_15810.
  D-Arginine <=> 5-Guanidino-2-oxopentanoate. D-Arginine + 2-Oxo acid <=> 5-Guanidino-2-oxopentanoate + D-Amino acid (R02924, EC 2.6.1.21). Catalysed by D-alanine transaminase: GT50_12960.
  L-Arginine <=> N(omega)-Hydroxyarginine. 2 L-Arginine + 2 Reduced flavodoxin + 2 Oxygen <=> 2 N(omega)-Hydroxyarginine + 2 Oxidized flavodoxin + 2 H2O (R11712, EC 1.14.14.47). Catalysed by nitric-oxide synthase, bacterial: GT50_17555.
  L-Citrulline <=> L-Arginine. 2 L-Arginine + 3 Reduced flavodoxin + 4 Oxygen <=> 2 L-Citrulline + 2 Nitric oxide + 3 Oxidized flavodoxin + 4 H2O (R11711, EC 1.14.14.47). Catalysed by nitric-oxide synthase, bacterial: GT50_17555.
  Indole <=> L-Tryptophan. L-Serine + Indole <=> L-Tryptophan + H2O (R00674, EC 4.2.1.20). Catalysed by tryptophan synthase alpha chain: GT50_16190; tryptophan synthase beta chain: GT50_16185.
  Pyridoxamine phosphate <=> Pyridoxamine. ATP + Pyridoxamine <=> ADP + Pyridoxamine phosphate (R02493, EC 2.7.1.35). Catalysed by pyridoxine kinase: GT50_09005.
  D-Gluconic acid <=> 6-Phospho-D-gluconate. ATP + D-Gluconic acid <=> ADP + 6-Phospho-D-gluconate (R01737, EC 2.7.1.12). Catalysed by gluconokinase: GT50_18890.
  O-Phospho-L-serine <=> L-Cysteine. O-Phospho-L-serine + Hydrogen sulfide <=> L-Cysteine + Orthophosphate (R07274, EC 2.5.1.47). Catalysed by cysteine synthase: GT50_00155, GT50_09730.
  Thiamine <=> 5-(2-Hydroxyethyl)-4-methylthiazole + 4-Amino-5-hydroxymethyl-2-methylpyrimidine. Thiamine + H2O <=> 4-Amino-5-hydroxymethyl-2-methylpyrimidine + 5-(2-Hydroxyethyl)-4-methylthiazole + H+ (R02133, EC 3.5.99.2). Catalysed by thiaminase (transcriptional activator TenA): GT50_12605.
  4-Amino-5-aminomethyl-2-methylpyrimidine <=> 4-Amino-5-hydroxymethyl-2-methylpyrimidine. 4-Amino-5-aminomethyl-2-methylpyrimidine + H2O <=> 4-Amino-5-hydroxymethyl-2-methylpyrimidine + Ammonia (R09993, EC 3.5.99.2). Catalysed by thiaminase (transcriptional activator TenA): GT50_12605.
  Tryptamine <=> Indole-3-acetaldehyde. Tryptamine + H2O + Oxygen <=> Indole-3-acetaldehyde + Ammonia + Hydrogen peroxide (R02173, EC 1.4.3.4). Catalysed by monoamine oxidase: GT50_11055.
  Thymine <=> Thymidine. Thymidine + Orthophosphate <=> Thymine + 2-Deoxy-D-ribose 1-phosphate (R01570, EC 2.4.2.2). Catalysed by pyrimidine-nucleoside phosphorylase: deoA.
  Thymidine <=> dTMP. ATP + Thymidine <=> ADP + dTMP (R01567, EC 2.7.1.21). Catalysed by thymidine kinase: GT50_08635.
  dTTP <=> dTMP. dTTP + H2O <=> dTMP + Diphosphate (R11323, EC 3.6.1.-). Catalysed by nucleoside triphosphate pyrophosphatase: GT50_04540.
  Thymidine <=> dTMP. dTMP + H2O <=> Thymidine + Orthophosphate (R01569, EC 3.1.3.5, 3.1.3.-). Catalysed by 5'-nucleotidase: GT50_06585, GT50_17955; pyrimidine 5'-nucleotidase: GT50_03620.
  7,8-Diaminononanoate <=> 8-Amino-7-(carboxyamino)nonanoate. 7,8-Diaminononanoate + CO2 <=> 8-Amino-7-(carboxyamino)nonanoate (R12933, EC 6.3.3.3). Catalysed by dethiobiotin synthetase: GT50_06785.
  3-Hydroxypimeloyl-CoA <=> 3-Oxopimeloyl-CoA. 3-Hydroxypimeloyl-CoA + NAD+ <=> 3-Oxopimeloyl-CoA + NADH + H+ (R05305, EC 1.1.1.35). Catalysed by 3-hydroxyacyl-CoA dehydrogenase: GT50_06740.
  3-Oxopimeloyl-CoA <=> Glutaryl-CoA. 3-Oxopimeloyl-CoA + CoA <=> Glutaryl-CoA + Acetyl-CoA (R05586, EC 2.3.1.16). Catalysed by acetyl-CoA acyltransferase: GT50_01890, GT50_05385, GT50_06735.
  Biotin <=> Biotinyl-5'-AMP. ATP + Biotin <=> Diphosphate + Biotinyl-5'-AMP (R01074, EC 6.3.4.15). Catalysed by BirA family transcriptional regulator, biotin operon repressor / biotin---[acetyl-CoA-carboxylase] ligase: GT50_16295.
  Biotinyl-5'-AMP <=> Holo-[carboxylase]. Biotinyl-5'-AMP + Apo-[carboxylase] <=> AMP + Holo-[carboxylase] (R05145, EC 6.3.4.15). Catalysed by BirA family transcriptional regulator, biotin operon repressor / biotin---[acetyl-CoA-carboxylase] ligase: GT50_16295.
  Starch <=> Dextrin. Starch <=> Dextrin + Maltose (R02112, EC 3.2.1.1, 3.2.1.133). Catalysed by alpha-amylase: GT50_07800; cyclomaltodextrinase / maltogenic alpha-amylase / neopullulanase: GT50_13130.
  Cyclomaltodextrin <=> Maltodextrin. Cyclomaltodextrin + H2O <=> Maltodextrin (R03122, EC 3.2.1.54). Catalysed by cyclomaltodextrinase / maltogenic alpha-amylase / neopullulanase: GT50_13130.
  Maltodextrin <=> Maltose. Maltodextrin + H2O <=> Maltose (R11262, EC 3.2.1.1, 3.2.1.133). Catalysed by alpha-amylase: GT50_07800; cyclomaltodextrinase / maltogenic alpha-amylase / neopullulanase: GT50_13130.
  Maltose <=> D-Glucose. Maltose + H2O <=> 2 D-Glucose (R00028, EC 3.2.1.20). Catalysed by alpha-glucosidase: GT50_12585.
  Tetrahydrobiopterin <=> 7,8-Dihydrobiopterin. Tetrahydrobiopterin + NADP+ <=> 7,8-Dihydrobiopterin + NADPH + H+ (R11765, EC 1.5.1.3). Catalysed by dihydrofolate reductase: GT50_18060.
  Tyramine <=> 4-Hydroxyphenylacetaldehyde. Tyramine + H2O + Oxygen <=> 4-Hydroxyphenylacetaldehyde + Ammonia + Hydrogen peroxide (R02382, EC 1.4.3.4). Catalysed by monoamine oxidase: GT50_11055.
  Reduced FMN <=> FMN. Reduced FMN + NADP+ <=> FMN + NADPH + H+ (R05706, EC 1.5.1.38). Catalysed by FMN reductase (NADPH): GT50_17450.
  S-(Hydroxymethyl)glutathione <=> S-Formylglutathione. S-(Hydroxymethyl)glutathione + NAD+ <=> S-Formylglutathione + NADH + H+ (R06983, EC 1.1.1.284). Catalysed by S-(hydroxymethyl)glutathione dehydrogenase / alcohol dehydrogenase: GT50_05370.
  Molybdoenzyme molybdenum cofactor <=> Guanylyl molybdenum cofactor. Molybdoenzyme molybdenum cofactor + GTP <=> Guanylyl molybdenum cofactor + Diphosphate (R11581, EC 2.7.7.77). Catalysed by molybdenum cofactor guanylyltransferase: GT50_13475.
  Molybdoenzyme molybdenum cofactor <=> Cytidylyl molybdenum cofactor. Molybdoenzyme molybdenum cofactor + CTP <=> Cytidylyl molybdenum cofactor + Diphosphate (R11582, EC 2.7.7.76). Catalysed by molybdenum cofactor cytidylyltransferase: GT50_11685.
  Dopamine <=> 3,4-Dihydroxyphenylacetaldehyde. Dopamine + H2O + Oxygen <=> 3,4-Dihydroxyphenylacetaldehyde + Ammonia + Hydrogen peroxide (R04300, EC 1.4.3.4). Catalysed by monoamine oxidase: GT50_11055.
  3-Methoxytyramine <=> 3-Methoxy-4-hydroxyphenylacetaldehyde. 3-Methoxytyramine + H2O + Oxygen <=> 3-Methoxy-4-hydroxyphenylacetaldehyde + Hydrogen peroxide + Ammonia (R04890, EC 1.4.3.4). Catalysed by monoamine oxidase: GT50_11055.
  5-Oxoproline <=> L-Glutamate. ATP + 5-Oxoproline + 2 H2O <=> ADP + Orthophosphate + L-Glutamate (R00251, EC 3.5.2.9). Catalysed by 5-oxoprolinase (ATP-hydrolysing) subunit A: GT50_00295.
  Propanoate <=> Propanoyl-CoA. ATP + Propanoate + CoA <=> AMP + Diphosphate + Propanoyl-CoA (R00925, EC 6.2.1.1). Catalysed by acetyl-CoA synthetase: GT50_05300, GT50_05480, GT50_05540.
  Propanoate <=> Propanoyl phosphate. ATP + Propanoate <=> ADP + Propanoyl phosphate (R01353, EC 2.7.2.1). Catalysed by acetate kinase: GT50_05425.
  D-Tagatose 6-phosphate <=> D-Tagatose 1,6-bisphosphate. D-Tagatose 6-phosphate + ATP <=> D-Tagatose 1,6-bisphosphate + ADP (R03236, EC 2.7.1.11). Catalysed by 6-phosphofructokinase 1: GT50_05190.
  D-Tagatose 6-phosphate <=> D-Tagatose 1,6-bisphosphate. CTP + D-Tagatose 6-phosphate <=> CDP + D-Tagatose 1,6-bisphosphate (R03237, EC 2.7.1.11). Catalysed by 6-phosphofructokinase 1: GT50_05190.
  D-Tagatose 6-phosphate <=> D-Tagatose 1,6-bisphosphate. UTP + D-Tagatose 6-phosphate <=> UDP + D-Tagatose 1,6-bisphosphate (R03238, EC 2.7.1.11). Catalysed by 6-phosphofructokinase 1: GT50_05190.
  D-Tagatose 6-phosphate <=> D-Tagatose 1,6-bisphosphate. ITP + D-Tagatose 6-phosphate <=> IDP + D-Tagatose 1,6-bisphosphate (R03239, EC 2.7.1.11). Catalysed by 6-phosphofructokinase 1: GT50_05190.
  myo-Inositol 4-phosphate <=> myo-Inositol. myo-Inositol 4-phosphate + H2O <=> myo-Inositol + Orthophosphate (R01186, EC 3.1.3.25). Catalysed by myo-inositol-1(or 4)-monophosphatase: GT50_03290.
  Glycerone <=> Glycerone phosphate. Phosphoenolpyruvate + Glycerone <=> Pyruvate + Glycerone phosphate (R01012, EC 2.7.1.121). Catalysed by phosphoenolpyruvate---glycerone phosphotransferase subunit DhaK: GT50_00910; phosphoenolpyruvate---glycerone phosphotransferase subunit DhaL: GT50_00905; phosphoenolpyruvate---glycerone phosphotransferase subunit DhaM: GT50_00900.
  4-Aminobutyraldehyde <=> 4-Aminobutanoate. 4-Aminobutyraldehyde + NADP+ + H2O <=> 4-Aminobutanoate + NADPH + H+ (R01986, EC 1.2.1.3). Catalysed by aldehyde dehydrogenase (NAD+): GT50_10455.
  4-Aminobutyraldehyde <=> 4-Aminobutanoate. 4-Aminobutyraldehyde + NAD+ + H2O <=> 4-Aminobutanoate + NADH + H+ (R02549, EC 1.2.1.3). Catalysed by aldehyde dehydrogenase (NAD+): GT50_10455.
  5-Hydroxy-N-formylkynurenine <=> 5-Hydroxykynurenine. 5-Hydroxy-N-formylkynurenine + H2O <=> 5-Hydroxykynurenine + Formate (R04911, EC 3.5.1.9). Catalysed by arylformamidase: GT50_15460.
